# Metabolic pathways - Streptomyces akebiae (part 3 of 9)
KEGG pathway sakb01100
Organism: Streptomyces akebiae (Prokaryotes > Bacteria > Actinomycetota > Streptomyces)
Projected from a reference pathway through KEGG orthologs, so not all of it need apply to this organism.

Biotin biosynthesis, pimeloyl-ACP/CoA => biotin (module M00123, complete in this genome)
3) 8-Amino-7-oxononanoate <=> 7,8-Diaminononanoate. S-Adenosyl-L-methionine + 8-Amino-7-oxononanoate <=> S-Adenosyl-4-methylthio-2-oxobutanoate + 7,8-Diaminononanoate (R03231, EC 2.6.1.62). Catalysed by adenosylmethionine---8-amino-7-oxononanoate aminotransferase: K1J60_38170.
4) 7,8-Diaminononanoate <=> Dethiobiotin. ATP + 7,8-Diaminononanoate + CO2 <=> ADP + Orthophosphate + Dethiobiotin (R03182, EC 6.3.3.3). Catalysed by dethiobiotin synthetase: bioD (K1J60_38165).
5) Dethiobiotin <=> Biotin. Dethiobiotin + Sulfur donor + 2 S-Adenosyl-L-methionine + 2 e- + 2 H+ <=> Biotin + 2 L-Methionine + 2 5'-Deoxyadenosine (R01078, EC 2.8.1.6). Catalysed by biotin synthase: bioB (K1J60_38175).

Assimilatory sulfate reduction, sulfate => H2S (module M00176, complete in this genome)
1) Sulfate <=> Adenylyl sulfate. ATP + Sulfate <=> Diphosphate + Adenylyl sulfate (R00529, EC 2.7.7.4). Catalysed by sulfate adenylyltransferase subunit 1: K1J60_10250, K1J60_11210; sulfate adenylyltransferase subunit 2: cysD (K1J60_10245), cysD (K1J60_11205).
2) Adenylyl sulfate <=> 3'-Phosphoadenylyl sulfate. ATP + Adenylyl sulfate <=> ADP + 3'-Phosphoadenylyl sulfate (R00509, EC 2.7.1.25). Catalysed by adenylylsulfate kinase: cysC (K1J60_10240), cysC (K1J60_11200).
3) 3'-Phosphoadenylyl sulfate <=> Sulfite. Thioredoxin + 3'-Phosphoadenylyl sulfate <=> Thioredoxin disulfide + Sulfite + Adenosine 3',5'-bisphosphate (R02021, EC 1.8.4.8). Catalysed by phosphoadenosine phosphosulfate reductase: K1J60_10235.
4) Sulfite <=> Hydrogen sulfide. Hydrogen sulfide + 3 NADP+ + 3 H2O <=> Sulfite + 3 NADPH + 3 H+ (R00858, EC 1.8.1.2). Catalysed by sulfite reductase (NADPH) flavoprotein alpha-component: K1J60_11340. Alternatively: Hydrogen sulfide + 6 Oxidized ferredoxin + 3 H2O <=> Sulfite + 6 Reduced ferredoxin + 6 H+ (R00859, EC 1.8.7.1). Catalysed by sulfite reductase (ferredoxin): K1J60_10225.

Betaine biosynthesis, choline => betaine (module M00555, complete in this genome)
1) Choline <=> Betaine aldehyde. Choline + Acceptor <=> Betaine aldehyde + Reduced acceptor (R01025, EC 1.1.99.1). Catalysed by choline dehydrogenase: betA (K1J60_01535). Alternatively: Choline + Oxygen <=> Betaine aldehyde + Hydrogen peroxide (R01022, EC 1.1.3.17). Catalysed by choline oxidase: K1J60_37395.
2) Betaine aldehyde <=> Betaine. Betaine aldehyde + NAD+ + H2O <=> Betaine + NADH + 2 H+ (R02565, EC 1.2.1.8). Catalysed by betaine-aldehyde dehydrogenase: K1J60_01520, K1J60_12520, K1J60_12565, K1J60_25445, K1J60_37405. Alternatively: Betaine aldehyde + NADP+ + H2O <=> Betaine + NADPH + 2 H+ (R02566, EC 1.2.1.8). Catalysed by betaine-aldehyde dehydrogenase: K1J60_01520, K1J60_12520, K1J60_12565, K1J60_25445, K1J60_37405. Alternatively: Betaine aldehyde + Oxygen + H2O <=> Betaine + Hydrogen peroxide (R08211, EC 1.1.3.17). Catalysed by choline oxidase: K1J60_37395.

Deferoxamine biosynthesis, lysine => deferoxamine E/B (module M01053, complete in this genome)
1) L-Lysine <=> Cadaverine. L-Lysine <=> Cadaverine + CO2 (R00462, EC 4.1.1.18). Catalysed by lysine decarboxylase: desA (K1J60_28020).
2) Cadaverine <=> N-Hydroxycadaverine. Cadaverine + FADH2 + Oxygen <=> N-Hydroxycadaverine + FAD + H2O (R13598, EC 1.14.13.-). Catalysed by putrescine/cadaverine/1,3-diaminopropane N-hydroxylase: K1J60_28015, K1J60_33650.
3) N-Hydroxycadaverine <=> N1-Hydroxy-N1-succinylcadaverine. N-Hydroxycadaverine + Succinyl-CoA <=> N1-Hydroxy-N1-succinylcadaverine + CoA (R13599, EC 2.3.1.-). Catalysed by hydroxycadaverine acyltransferase: K1J60_28010.
4) N1-Hydroxy-N1-succinylcadaverine <=> Desferrioxamine G1. 3 N1-Hydroxy-N1-succinylcadaverine + ATP <=> Desferrioxamine G1 + Diphosphate + AMP + H2O (R13601, EC 6.3.2.-). Catalysed by desferrioxamine E synthetase: K1J60_28005.
5) Desferrioxamine G1 <=> Desferrioxamine E. Desferrioxamine G1 + ATP <=> Desferrioxamine E + Diphosphate + AMP (R13602, EC 2.3.1.-). Catalysed by desferrioxamine E synthetase: K1J60_28005.
6) From the product of step 2: N-Hydroxycadaverine <=> N-Hydroxy-N-acetylcadaverine. N-Hydroxycadaverine + Acetyl-CoA <=> N-Hydroxy-N-acetylcadaverine + CoA (R13600). Catalysed by hydroxycadaverine acyltransferase: K1J60_28010.
7) N-Hydroxy-N-acetylcadaverine + N1-Hydroxy-N1-succinylcadaverine <=> Deferoxamine. Reaction R13603. No gene is listed for this step.

GABA (gamma-Aminobutyrate) shunt (module M00027, complete in this genome)
1) L-Glutamate <=> 4-Aminobutanoate. L-Glutamate <=> 4-Aminobutanoate + CO2 (R00261, EC 4.1.1.15). Catalysed by glutamate decarboxylase: K1J60_18820.
2) 4-Aminobutanoate <=> Succinate semialdehyde. 4-Aminobutanoate + 2-Oxoglutarate <=> Succinate semialdehyde + L-Glutamate (R01648, EC 2.6.1.19). Catalysed by 4-aminobutyrate aminotransferase: K1J60_03400, K1J60_07930; 4-aminobutyrate aminotransferase / (S)-3-amino-2-methylpropionate transaminase / 5-aminovalerate transaminase: gabT (K1J60_12480).
3) Succinate semialdehyde <=> Succinate. Succinate semialdehyde + NAD+ + H2O <=> Succinate + NADH + H+ (R00713, EC 1.2.1.16). Catalysed by succinate-semialdehyde dehydrogenase / glutarate-semialdehyde dehydrogenase: K1J60_03390, K1J60_16800, K1J60_38380. Alternatively: Succinate semialdehyde + NADP+ + H2O <=> Succinate + NADPH + H+ (R00714, EC 1.2.1.16, 1.2.1.79). Catalysed by succinate-semialdehyde dehydrogenase / glutarate-semialdehyde dehydrogenase: K1J60_03390, K1J60_16800, K1J60_38380.

Methionine degradation (module M00035, complete in this genome)
1) L-Methionine <=> S-Adenosyl-L-methionine. Orthophosphate + Diphosphate + S-Adenosyl-L-methionine <=> ATP + L-Methionine + H2O (R00177, EC 2.5.1.6). Catalysed by S-adenosylmethionine synthetase: metK (K1J60_37050).
2) S-Adenosyl-L-methionine <=> S-Adenosyl-L-homocysteine. S-Adenosyl-L-methionine + DNA cytosine <=> S-Adenosyl-L-homocysteine + 5-Methylcytosine in DNA (R04858, EC 2.1.1.37). Catalysed by DNA (cytosine-5)-methyltransferase 1: K1J60_05910, K1J60_08600, K1J60_30505.
3) S-Adenosyl-L-homocysteine <=> L-Homocysteine. S-Adenosyl-L-homocysteine + H2O <=> Adenosine + L-Homocysteine (R00192, EC 3.13.2.1). Catalysed by adenosylhomocysteinase: K1J60_06425, K1J60_26350, ahcY (K1J60_26745).
4) L-Serine + L-Homocysteine <=> L-Cystathionine. L-Serine + L-Homocysteine <=> L-Cystathionine + H2O (R01290, EC 4.2.1.22). Catalysed by cystathionine beta-synthase: K1J60_26305.

Adenine ribonucleotide biosynthesis, IMP => ADP,ATP (module M00049, complete in this genome)
1) IMP <=> N6-(1,2-Dicarboxyethyl)-AMP. GTP + IMP + L-Aspartate <=> GDP + Orthophosphate + N6-(1,2-Dicarboxyethyl)-AMP (R01135, EC 6.3.4.4). Catalysed by adenylosuccinate synthase: K1J60_19605.
2) N6-(1,2-Dicarboxyethyl)-AMP <=> AMP. N6-(1,2-Dicarboxyethyl)-AMP <=> Fumarate + AMP (R01083, EC 4.3.2.2). Catalysed by adenylosuccinate lyase: purB.
3) AMP <=> ADP. ATP + AMP <=> 2 ADP (R00127, EC 2.7.4.3). Catalysed by adenylate kinase: K1J60_00270, K1J60_17155.
4) ADP <=> ATP. ATP + NDP <=> ADP + Nucleoside triphosphate (R00331, EC 2.7.4.6). Catalysed by nucleoside-diphosphate kinase: ndk.

UDP-Glc biosynthesis, Glc => UDP-Glc (module M00549, complete in this genome)
1) alpha-D-Glucose <=> alpha-D-Glucose 6-phosphate. Reaction R01786 (K1J60_09210, K1J60_24200, K1J60_33025, K1J60_40980), as in step 1 of module M00001. Alternatively: Reaction R02189 (K1J60_15475), as in step 1 of module M00001.
2) alpha-D-Glucose 6-phosphate <=> D-Glucose 1-phosphate. D-Glucose 1-phosphate <=> alpha-D-Glucose 6-phosphate (R00959, EC 5.4.2.2). Catalysed by phosphoglucomutase: pgm (K1J60_01145).
3) D-Glucose 1-phosphate <=> UDP-glucose. UTP + D-Glucose 1-phosphate <=> Diphosphate + UDP-glucose (R00289, EC 2.7.7.9). Catalysed by UTP--glucose-1-phosphate uridylyltransferase: galU (K1J60_25645), K1J60_43410.

Glycine cleavage system (module M00621, complete in this genome)
1) Glycine + Lipoylprotein <=> [Protein]-S8-aminomethyldihydrolipoyllysine + CO2 (R03425, EC 1.4.4.2). Catalysed by glycine cleavage system P protein (glycine dehydrogenase): gcvP (K1J60_37555).
2) [Protein]-S8-aminomethyldihydrolipoyllysine + Tetrahydrofolate <=> Dihydrolipoylprotein + 5,10-Methylenetetrahydrofolate + Ammonia (R04125, EC 2.1.2.10). Catalysed by glycine cleavage system T protein (aminomethyltransferase): gcvT (K1J60_13375).
3) Dihydrolipoylprotein <=> Lipoylprotein. Dihydrolipoylprotein + NAD+ <=> Lipoylprotein + NADH + H+ (R03815, EC 1.8.1.4). Catalysed by dihydrolipoyl dehydrogenase: lpdA.
4) From the substrate of step 2: Glycine + Tetrahydrofolate <=> Ammonia + 5,10-Methylenetetrahydrofolate. Glycine + Tetrahydrofolate + NAD+ <=> 5,10-Methylenetetrahydrofolate + Ammonia + CO2 + NADH + H+ (R01221, EC 1.4.1.27). Catalysed by glycine cleavage system P protein (glycine dehydrogenase): gcvP; dihydrolipoyl dehydrogenase: lpdA; glycine cleavage system T protein (aminomethyltransferase): gcvT; glycine cleavage system H protein: gcvH (K1J60_13380).

Galactose degradation, Leloir pathway, galactose => alpha-D-glucose-1P (module M00632, complete in this genome)
1) D-Galactose <=> alpha-D-Galactose (R10619, EC 5.1.3.3). Catalysed by aldose 1-epimerase: K1J60_19715, K1J60_31225, K1J60_31400.
2) alpha-D-Galactose <=> alpha-D-Galactose 1-phosphate. ATP + alpha-D-Galactose <=> ADP + alpha-D-Galactose 1-phosphate (R01092, EC 2.7.1.6). Catalysed by galactokinase: galK (K1J60_25985).
3) alpha-D-Galactose 1-phosphate + UDP-glucose <=> UDP-alpha-D-galactose + D-Glucose 1-phosphate. UDP-glucose + alpha-D-Galactose 1-phosphate <=> D-Glucose 1-phosphate + UDP-alpha-D-galactose (R00955, EC 2.7.7.12). Catalysed by UDPglucose--hexose-1-phosphate uridylyltransferase: galT (K1J60_25975).
4) UDP-alpha-D-galactose <=> UDP-glucose. UDP-glucose <=> UDP-alpha-D-galactose (R00291, EC 5.1.3.2). Catalysed by UDP-glucose 4-epimerase: galE (K1J60_05370), K1J60_18430, galE (K1J60_25980), galE (K1J60_26945).

Leucine biosynthesis, 2-oxoisovalerate => 2-oxoisocaproate (module M00432, complete in this genome)
1) 3-Methyl-2-oxobutanoic acid + Acetyl-CoA <=> alpha-Isopropylmalate. alpha-Isopropylmalate + CoA <=> Acetyl-CoA + 3-Methyl-2-oxobutanoic acid + H2O (R01213, EC 2.3.3.13). Catalysed by 2-isopropylmalate synthase: cimA (K1J60_13090), leuA (K1J60_29610).
2) alpha-Isopropylmalate => (2R,3S)-3-Isopropylmalate. alpha-Isopropylmalate <=> 2-Isopropylmaleate + H2O (R03968, EC 4.2.1.33). Catalysed by 3-isopropylmalate/(R)-2-methylmalate dehydratase large subunit: leuC (K1J60_12950), leuC (K1J60_26420); 3-isopropylmalate/(R)-2-methylmalate dehydratase small subunit: leuD (K1J60_12945), leuD (K1J60_26425). Then: (2R,3S)-3-Isopropylmalate <=> 2-Isopropylmaleate + H2O (R04001, EC 4.2.1.33). Catalysed by 3-isopropylmalate/(R)-2-methylmalate dehydratase large subunit: leuC; 3-isopropylmalate/(R)-2-methylmalate dehydratase small subunit: leuD.
3) (2R,3S)-3-Isopropylmalate <=> 4-Methyl-2-oxopentanoate. (2R,3S)-3-Isopropylmalate + NAD+ <=> (2S)-2-Isopropyl-3-oxosuccinate + NADH + H+ (R04426, EC 1.1.1.85). Catalysed by 3-isopropylmalate dehydrogenase: K1J60_13100. Then: 4-Methyl-2-oxopentanoate + CO2 <=> (2S)-2-Isopropyl-3-oxosuccinate (R01652). Non-enzymatic.

Lipoic acid biosynthesis, plants and bacteria, octanoyl-ACP => dihydrolipoyl-E2/H (module M00881, complete in this genome)
1) Octanoyl-[acp] <=> [Lipoyl-carrier protein E2]-N6-octanoyl-L-lysine. Octanoyl-[acp] + Lipoyl-carrier protein E2 <=> [Lipoyl-carrier protein E2]-N6-octanoyl-L-lysine + Acyl-carrier protein (R12427, EC 2.3.1.181). Catalysed by lipoyl(octanoyl) transferase: lipB (K1J60_15405), lipB (K1J60_32690).
2) [Lipoyl-carrier protein E2]-N6-octanoyl-L-lysine <=> Enzyme N6-(dihydrolipoyl)lysine. [Lipoyl-carrier protein E2]-N6-octanoyl-L-lysine + [Fe-S] cluster scaffold protein carrying a [4Fe-4S]2+ cluster + 2 S-Adenosyl-L-methionine + 2 Reduced [2Fe-2S] ferredoxin + 8 H+ <=> Enzyme N6-(dihydrolipoyl)lysine + [Fe-S] cluster scaffold protein + 2 Hydrogen sulfide + 4 Fe2+ + 2 L-Methionine + 2 5'-Deoxyadenosine + 2 Oxidized [2Fe-2S] ferredoxin (R12423, EC 2.8.1.8). Catalysed by lipoyl synthase: lipA (K1J60_32685).
3) From the substrate of step 1: Octanoyl-[acp] <=> [Glycine cleavage system H]-N6-octanoyl-L-lysine. Octanoyl-[acp] + Glycine cleavage system H <=> [Glycine cleavage system H]-N6-octanoyl-L-lysine + Acyl-carrier protein (R12428, EC 2.3.1.181). Catalysed by lipoyl(octanoyl) transferase: lipB.
4) [Glycine cleavage system H]-N6-octanoyl-L-lysine <=> Dihydrolipoylprotein. [Glycine cleavage system H]-N6-octanoyl-L-lysine + [Fe-S] cluster scaffold protein carrying a [4Fe-4S]2+ cluster + 2 S-Adenosyl-L-methionine + 2 Reduced [2Fe-2S] ferredoxin + 8 H+ <=> Dihydrolipoylprotein + [Fe-S] cluster scaffold protein + 2 Hydrogen sulfide + 4 Fe2+ + 2 L-Methionine + 2 5'-Deoxyadenosine + 2 Oxidized [2Fe-2S] ferredoxin (R12424, EC 2.8.1.8). Catalysed by lipoyl synthase: lipA.

Proline metabolism (module M00972, complete in this genome)
1) L-Ornithine <=> L-Glutamate 5-semialdehyde. L-Ornithine + 2-Oxoglutarate <=> L-Glutamate 5-semialdehyde + L-Glutamate (R00667, EC 2.6.1.13). Catalysed by ornithine--oxo-acid transaminase: K1J60_05285, rocD (K1J60_38285).
2) L-Glutamate 5-semialdehyde <=> (S)-1-Pyrroline-5-carboxylate. L-Glutamate 5-semialdehyde <=> (S)-1-Pyrroline-5-carboxylate + H2O (R03314). Non-enzymatic.
3) (S)-1-Pyrroline-5-carboxylate <=> L-Proline. L-Proline + NAD+ <=> (S)-1-Pyrroline-5-carboxylate + NADH + H+ (R01248, EC 1.5.1.2). Catalysed by pyrroline-5-carboxylate reductase: proC (K1J60_18485). Alternatively: L-Proline + NADP+ <=> (S)-1-Pyrroline-5-carboxylate + NADPH + H+ (R01251, EC 1.5.1.2). Catalysed by pyrroline-5-carboxylate reductase: proC.
4) L-Proline <=> (S)-1-Pyrroline-5-carboxylate. L-Proline + Quinone <=> (S)-1-Pyrroline-5-carboxylate + Hydroquinone (R01253, EC 1.5.5.2). Catalysed by proline dehydrogenase: K1J60_13115.

Serine biosynthesis, glycerate-3P => serine (module M00020, complete in this genome)
1) 3-Phospho-D-glycerate <=> 3-Phosphonooxypyruvate. 3-Phospho-D-glycerate + NAD+ <=> 3-Phosphonooxypyruvate + NADH + H+ (R01513, EC 1.1.1.95). Catalysed by D-3-phosphoglycerate dehydrogenase / 2-oxoglutarate reductase: serA (K1J60_13165), K1J60_38870.
2) 3-Phosphonooxypyruvate <=> O-Phospho-L-serine. O-Phospho-L-serine + 2-Oxoglutarate <=> 3-Phosphonooxypyruvate + L-Glutamate (R04173, EC 2.6.1.52). Catalysed by phosphoserine aminotransferase: serC (K1J60_24560).
3) O-Phospho-L-serine <=> L-Serine. O-Phospho-L-serine + H2O <=> L-Serine + Orthophosphate (R00582, EC 3.1.3.3). Catalysed by phosphoserine phosphatase: serB (K1J60_35105).

C10-C20 isoprenoid biosynthesis, bacteria (module M00364, complete in this genome)
1) Dimethylallyl diphosphate + Isopentenyl diphosphate <=> Geranyl diphosphate. Dimethylallyl diphosphate + Isopentenyl diphosphate <=> Diphosphate + Geranyl diphosphate (R01658, EC 2.5.1.1). Catalysed by geranylgeranyl diphosphate synthase, type I: K1J60_01170, K1J60_05315, K1J60_14555; geranylgeranyl diphosphate synthase, type II: K1J60_01210.
2) Geranyl diphosphate + Isopentenyl diphosphate <=> trans,trans-Farnesyl diphosphate. Geranyl diphosphate + Isopentenyl diphosphate <=> Diphosphate + trans,trans-Farnesyl diphosphate (R02003, EC 2.5.1.10). Catalysed by geranylgeranyl diphosphate synthase, type I: K1J60_01170, K1J60_05315, K1J60_14555; geranylgeranyl diphosphate synthase, type II: K1J60_01210.
3) trans,trans-Farnesyl diphosphate + Isopentenyl diphosphate <=> Geranylgeranyl diphosphate. trans,trans-Farnesyl diphosphate + Isopentenyl diphosphate <=> Diphosphate + Geranylgeranyl diphosphate (R02061, EC 2.5.1.29). Catalysed by geranylgeranyl diphosphate synthase, type I: K1J60_01170, K1J60_05315, K1J60_14555; geranylgeranyl diphosphate synthase, type II: K1J60_01210.

Proline biosynthesis, glutamate => proline (module M00015, complete in this genome)
1) L-Glutamate <=> L-Glutamyl 5-phosphate. ATP + L-Glutamate <=> ADP + L-Glutamyl 5-phosphate (R00239, EC 2.7.2.11). Catalysed by glutamate 5-kinase: proB (K1J60_29280).
2) L-Glutamyl 5-phosphate <=> L-Glutamate 5-semialdehyde. L-Glutamate 5-semialdehyde + Orthophosphate + NADP+ <=> L-Glutamyl 5-phosphate + NADPH + H+ (R03313, EC 1.2.1.41). Catalysed by glutamate-5-semialdehyde dehydrogenase: K1J60_29290.
3) L-Glutamate 5-semialdehyde <=> (S)-1-Pyrroline-5-carboxylate. L-Glutamate 5-semialdehyde <=> (S)-1-Pyrroline-5-carboxylate + H2O (R03314). Non-enzymatic.
4) (S)-1-Pyrroline-5-carboxylate <=> L-Proline. Reaction R01251 (proC), as in step 3 of module M00972.

Propanoyl-CoA metabolism, propanoyl-CoA => succinyl-CoA (module M00741, complete in this genome)
1) Propanoyl-CoA <=> (S)-Methylmalonyl-CoA. ATP + Propanoyl-CoA + HCO3- <=> ADP + Orthophosphate + (S)-Methylmalonyl-CoA (R01859, EC 6.4.1.3). Catalysed by propionyl-CoA carboxylase beta subunit: K1J60_38575; acetyl-CoA/propionyl-CoA/long-chain acyl-CoA carboxylase, biotin carboxylase, biotin carboxyl carrier protein: K1J60_16075; propionyl-CoA/long-chain acyl-CoA carboxylase carboxyl transferase subunit: K1J60_16055; acyl-CoA carboxylase epsilon subunit: K1J60_16060.
2) (S)-Methylmalonyl-CoA <=> (R)-Methylmalonyl-CoA. (R)-Methylmalonyl-CoA <=> (S)-Methylmalonyl-CoA (R02765, EC 5.1.99.1). Catalysed by methylmalonyl-CoA/ethylmalonyl-CoA epimerase: mce (K1J60_13905).
3) (R)-Methylmalonyl-CoA <=> Succinyl-CoA (R00833, EC 5.4.99.2). Catalysed by methylmalonyl-CoA mutase: K1J60_11125, scpA (K1J60_11130); methylmalonyl-CoA mutase, N-terminal domain: K1J60_16300, K1J60_44105.

Dissimilatory nitrate reduction, nitrate => ammonia (module M00530, complete in this genome)
1) Nitrate <=> Nitrite. Nitrite + Acceptor + H2O <=> Nitrate + Reduced acceptor (R00798, EC 1.7.99.-). Catalysed by assimilatory nitrate reductase electron transfer subunit: K1J60_29915, K1J60_44020; nitrate reductase / nitrite oxidoreductase, alpha subunit: K1J60_01100; nitrate reductase / nitrite oxidoreductase, beta subunit: narH (K1J60_01105); assimilatory nitrate reductase catalytic subunit: K1J60_29980, K1J60_44015; nitrate reductase gamma subunit: narI (K1J60_01115). Alternatively: Nitrate + Hydroquinone <=> Nitrite + Quinone + H2O (R09497, EC 1.7.5.1). Catalysed by nitrate reductase / nitrite oxidoreductase, alpha subunit: K1J60_01100; nitrate reductase / nitrite oxidoreductase, beta subunit: narH; nitrate reductase gamma subunit: narI.
2) Nitrite <=> Ammonia. Ammonia + 3 NAD+ + 2 H2O <=> Nitrite + 3 NADH + 3 H+ (R00787, EC 1.7.1.15). Catalysed by nitrite reductase (NADH) large subunit: nirB (K1J60_29910), K1J60_44025; nitrite reductase (NADH) small subunit: nirD (K1J60_29905).

Pyruvate oxidation, pyruvate => acetyl-CoA (module M00307, complete in this genome)
1) Pyruvate + Thiamin diphosphate => 2-(alpha-Hydroxyethyl)thiamine diphosphate. Pyruvate + Thiamin diphosphate <=> 2-(alpha-Hydroxyethyl)thiamine diphosphate + CO2 (R00014, EC 1.2.4.1, 2.2.1.6). Catalysed by pyruvate dehydrogenase E1 component subunit alpha: pdhA (K1J60_39505); pyruvate dehydrogenase E1 component subunit beta: K1J60_39500; pyruvate dehydrogenase E1 component: aceE (K1J60_31550), aceE (K1J60_32740); acetolactate synthase I/II/III large subunit: K1J60_13180, K1J60_28085; acetolactate synthase I/III small subunit: ilvN.
2) 2-(alpha-Hydroxyethyl)thiamine diphosphate + Enzyme N6-(lipoyl)lysine <=> [Dihydrolipoyllysine-residue acetyltransferase] S-acetyldihydrolipoyllysine + Thiamin diphosphate (R03270, EC 1.2.4.1). Catalysed by pyruvate dehydrogenase E1 component subunit alpha: pdhA; pyruvate dehydrogenase E1 component subunit beta: K1J60_39500; pyruvate dehydrogenase E1 component: aceE.
3) [Dihydrolipoyllysine-residue acetyltransferase] S-acetyldihydrolipoyllysine => Acetyl-CoA + Enzyme N6-(dihydrolipoyl)lysine. Acetyl-CoA + Enzyme N6-(dihydrolipoyl)lysine <=> CoA + [Dihydrolipoyllysine-residue acetyltransferase] S-acetyldihydrolipoyllysine (R02569, EC 2.3.1.12). Catalysed by pyruvate dehydrogenase E2 component (dihydrolipoyllysine-residue acetyltransferase): sucB (K1J60_32750), K1J60_39005.
Alternative to steps 1-3: Pyruvate <=> Acetyl-CoA. Pyruvate + CoA + NAD+ <=> Acetyl-CoA + CO2 + NADH + H+ (R00209, EC 1.2.1.104). Catalysed by pyruvate dehydrogenase E1 component subunit alpha: pdhA; pyruvate dehydrogenase E1 component subunit beta: K1J60_39500; pyruvate dehydrogenase E1 component: aceE; dihydrolipoyl dehydrogenase: lpdA; pyruvate dehydrogenase E2 component (dihydrolipoyllysine-residue acetyltransferase): sucB, K1J60_39005. Alternatively: 2 Reduced ferredoxin + Acetyl-CoA + CO2 + 2 H+ <=> 2 Oxidized ferredoxin + Pyruvate + CoA (R01196, EC 1.2.7.11). Catalysed by 2-oxoglutarate/2-oxoacid ferredoxin oxidoreductase subunit alpha: K1J60_04965, K1J60_17625; 2-oxoglutarate/2-oxoacid ferredoxin oxidoreductase subunit beta: K1J60_04960, K1J60_17630.
4) Enzyme N6-(dihydrolipoyl)lysine <=> Enzyme N6-(lipoyl)lysine. Reaction R07618 (lpdA), as in step 6 of module M00009.

Phosphatidylethanolamine (PE) biosynthesis, PA => PS => PE (module M00093, complete in this genome)
1) Phosphatidate <=> CDP-diacylglycerol. CTP + Phosphatidate <=> Diphosphate + CDP-diacylglycerol (R01799, EC 2.7.7.41). Catalysed by phosphatidate cytidylyltransferase: K1J60_12630.
2) CDP-diacylglycerol <=> Phosphatidylserine. CDP-diacylglycerol + L-Serine <=> CMP + Phosphatidylserine (R01800, EC 2.7.8.8). Catalysed by CDP-diacylglycerol---serine O-phosphatidyltransferase: pssA (K1J60_07775).
3) Phosphatidylserine <=> Phosphatidylethanolamine. Phosphatidylserine <=> Phosphatidylethanolamine + CO2 (R02055, EC 4.1.1.65). Catalysed by phosphatidylserine decarboxylase: K1J60_07770.

GDP-Man biosynthesis, Fru-6P => GDP-Man (module M01000, complete in this genome)
1) D-Fructose 6-phosphate <=> D-Mannose 6-phosphate. D-Mannose 6-phosphate <=> D-Fructose 6-phosphate (R00772, EC 5.3.1.8). Catalysed by mannose-6-phosphate isomerase: manA (K1J60_26735).
2) D-Mannose 6-phosphate <=> D-Mannose 1-phosphate (R01818, EC 5.4.2.8). Catalysed by phosphomannomutase: K1J60_16105, K1J60_26720; mannose-1-phosphate guanylyltransferase / phosphomannomutase: K1J60_37505.
3) D-Mannose 1-phosphate <=> GDP-mannose. GTP + D-Mannose 1-phosphate <=> Diphosphate + GDP-mannose (R00885, EC 2.7.7.13). Catalysed by mannose-1-phosphate guanylyltransferase: K1J60_26665; mannose-1-phosphate guanylyltransferase / phosphomannomutase: K1J60_37505.

GABA biosynthesis, eukaryotes, putrescine => GABA (module M00135, complete in this genome)
1) Putrescine <=> N-Acetylputrescine. Reaction R01156. No gene is listed for this step.
2) N-Acetylputrescine <=> N4-Acetylaminobutanal. N-Acetylputrescine + H2O + Oxygen <=> N4-Acetylaminobutanal + Ammonia + Hydrogen peroxide (R04025, EC 1.4.3.4). Catalysed by monoamine oxidase: K1J60_38680.
3) N4-Acetylaminobutanal <=> 4-Acetamidobutanoate. N4-Acetylaminobutanal + NAD+ + H2O <=> 4-Acetamidobutanoate + NADH + H+ (R05050, EC 1.2.1.3). Catalysed by aldehyde dehydrogenase (NAD+): K1J60_03335, K1J60_04620, K1J60_08945, K1J60_08995, K1J60_09485, K1J60_16125, K1J60_18840, K1J60_20525, K1J60_31850, K1J60_35710, K1J60_42475.
4) 4-Acetamidobutanoate <=> 4-Aminobutanoate. Reaction R01987. No gene is listed for this step.

Phosphate acetyltransferase-acetate kinase pathway, acetyl-CoA => acetate (module M00579, complete in this genome)
1) Acetyl-CoA <=> Acetyl phosphate. Acetyl-CoA + Orthophosphate <=> CoA + Acetyl phosphate (R00230, EC 2.3.1.8). Catalysed by phosphate acetyltransferase: pta (K1J60_13775).
2) Acetyl phosphate <=> Acetate. ATP + Acetate <=> ADP + Acetyl phosphate (R00315, EC 2.7.2.1). Catalysed by acetate kinase: K1J60_13780.

GDP-L-Fuc biosynthesis, GDP-Man => GDP-L-Fuc (module M01016, complete in this genome)
1) GDP-mannose <=> GDP-4-dehydro-6-deoxy-D-mannose. GDP-mannose <=> GDP-4-dehydro-6-deoxy-D-mannose + H2O (R00888, EC 4.2.1.47). Catalysed by GDPmannose 4,6-dehydratase: gmd (K1J60_30690).
2) GDP-4-dehydro-6-deoxy-D-mannose <=> GDP-L-fucose. GDP-L-fucose + NADP+ <=> GDP-4-dehydro-6-deoxy-D-mannose + NADPH + H+ (R05692, EC 1.1.1.271). Catalysed by GDP-L-fucose synthase: K1J60_30680.

Reductive citrate cycle (Arnon-Buchanan cycle) (module M00173, partly present)
1) Acetyl-CoA <=> Pyruvate. Reaction R01196 (K1J60_04965, K1J60_17625, K1J60_04960, K1J60_17630), as in the alternative to steps 1-3 of module M00307.
2) Pyruvate <=> Phosphoenolpyruvate. ATP + Pyruvate + Orthophosphate <=> AMP + Phosphoenolpyruvate + Diphosphate (R00206, EC 2.7.9.1). Catalysed by pyruvate, orthophosphate dikinase: ppdK (K1J60_01015), ppdK (K1J60_29825), K1J60_39040.
3) Phosphoenolpyruvate <=> Oxaloacetate. Orthophosphate + Oxaloacetate <=> H2O + Phosphoenolpyruvate + CO2 (R00345, EC 4.1.1.31). Catalysed by phosphoenolpyruvate carboxylase: ppc (K1J60_26050).
Alternative to steps 2-3: Pyruvate <=> Oxaloacetate. ATP + Pyruvate + HCO3- <=> ADP + Orthophosphate + Oxaloacetate (R00344, EC 6.4.1.1). Catalysed by pyruvate carboxylase: K1J60_40495.
4) Oxaloacetate <=> (S)-Malate. Reaction R00342 (K1J60_16585), as in step 10 of module M00009.
5) (S)-Malate <=> Fumarate. Reaction R01082 (K1J60_15515, K1J60_15520), as in step 9 of module M00009.
6) Fumarate <=> Succinate. Reaction R02164 (K1J60_04055, K1J60_15300, sdhA, K1J60_04050, K1J60_15305, K1J60_16380, K1J60_04060, sdhC, K1J60_16370), as in step 8 of module M00009.
7) Succinate <=> Succinyl-CoA. Reaction R00405 (sucD, sucC), as in step 7 of module M00009.
8) Succinyl-CoA <=> 2-Oxoglutarate. Reaction R01197 (K1J60_04965, K1J60_17625, K1J60_04960, K1J60_17630), as in the alternative to steps 4-5 of module M00009.
9) 2-Oxoglutarate <=> Isocitrate. Reaction R00267 (K1J60_04700), as in step 3 of module M00009.
10) Isocitrate <=> cis-Aconitate. Reaction R01900 (acnA), as in step 2 of module M00009.
11) cis-Aconitate <=> Citrate. Reaction R01325 (acnA), as in step 2 of module M00009.
12) Citrate <=> (3S)-Citryl-CoA. Reaction R01322. No gene is listed for this step.
13) (3S)-Citryl-CoA <=> Oxaloacetate + Acetyl-CoA. Reaction R00354. No gene is listed for this step.

Cobalamin biosynthesis, anaerobic, uroporphyrinogen III => sirohydrochlorin => cobyrinate a,c-diamide (module M00924, partly present)
1) Uroporphyrinogen III <=> Precorrin 2. Reaction R03194 (cobA, K1J60_18385), as in step 6 of module M00846.
2) Precorrin 2 <=> Sirohydrochlorin. Reaction R03947 (cobA), as in step 7 of module M00846.
3) Sirohydrochlorin <=> Cobalt-sirohydrochlorin. Sirohydrochlorin + Cobalt ion <=> Cobalt-sirohydrochlorin + 2 H+ (R05807, EC 4.99.1.3). Catalysed by sirohydrochlorin cobaltochelatase: K1J60_34795.
4) Cobalt-sirohydrochlorin <=> Cobalt-factor III. Cobalt-sirohydrochlorin + S-Adenosyl-L-methionine <=> Cobalt-factor III + S-Adenosyl-L-homocysteine (R05808, EC 2.1.1.151). Catalysed by precorrin-2 C20-methyltransferase / precorrin-3B C17-methyltransferase: K1J60_03005.
5) Cobalt-factor III <=> Cobalt-precorrin 4. Reaction R11580. No gene is listed for this step.
6) Cobalt-precorrin 4 <=> Cobalt-precorrin 5A. Cobalt-precorrin 4 + S-Adenosyl-L-methionine <=> Cobalt-precorrin 5A + S-Adenosyl-L-homocysteine (R05810, EC 2.1.1.271). Catalysed by precorrin-4/cobalt-precorrin-4 C11-methyltransferase: cobM (K1J60_03020).
7) Cobalt-precorrin 5A <=> Cobalt-precorrin 5B. Reaction R07772. No gene is listed for this step.
8) Cobalt-precorrin 5B <=> Cobalt-precorrin 6. Cobalt-precorrin 5B + S-Adenosyl-L-methionine <=> Cobalt-precorrin 6 + S-Adenosyl-L-homocysteine (R07773, EC 2.1.1.195). Catalysed by cobalt-precorrin-5B (C1)-methyltransferase: K1J60_03015.
9) Cobalt-precorrin 6 <=> Cobalt-dihydro-precorrin 6. Cobalt-precorrin 6 + NADH + H+ <=> Cobalt-dihydro-precorrin 6 + NAD+ (R05812, EC 1.3.1.106). Catalysed by precorrin-6A/cobalt-precorrin-6A reductase: K1J60_03010.
10) Cobalt-dihydro-precorrin 6 <=> Cobalt-precorrin 7. Cobalt-dihydro-precorrin 6 + S-Adenosyl-L-methionine <=> Cobalt-precorrin 7 + S-Adenosyl-L-homocysteine + CO2 (R07774, EC 2.1.1.196). Catalysed by precorrin-6B C5,15-methyltransferase / cobalt-precorrin-6B C5,C15-methyltransferase: cbiE (K1J60_03025), cbiE (K1J60_36595).
11) Cobalt-precorrin 7 <=> Cobalt-precorrin 8. Cobalt-precorrin 7 + S-Adenosyl-L-methionine <=> Cobalt-precorrin 8 + S-Adenosyl-L-homocysteine (R07775, EC 2.1.1.289). Catalysed by precorrin-6B C5,15-methyltransferase / cobalt-precorrin-6B C5,C15-methyltransferase: cbiE.
12) Cobalt-precorrin 8 <=> Cobyrinate (R05814, EC 5.4.99.60). Catalysed by precorrin-8X/cobalt-precorrin-8 methylmutase: K1J60_03000.
13) Cobyrinate <=> Cob(II)yrinate a,c diamide. Cobyrinate + 2 L-Glutamine + 2 ATP + 2 H2O <=> Cob(II)yrinate a,c diamide + 2 L-Glutamate + 2 ADP + 2 Orthophosphate (R05815, EC 6.3.5.11). Catalysed by cobyrinic acid a,c-diamide synthase: K1J60_34810.

Tetrahydrofolate biosynthesis, GTP => THF (module M00126, partly present)
1) GTP <=> Formamidopyrimidine nucleoside triphosphate. GTP + H2O <=> Formamidopyrimidine nucleoside triphosphate (R00428, EC 3.5.4.16). Catalysed by GTP cyclohydrolase IA: K1J60_08065, folE (K1J60_18765).
2) Formamidopyrimidine nucleoside triphosphate <=> 2,5-Diaminopyrimidine nucleoside triphosphate. Formamidopyrimidine nucleoside triphosphate + H2O <=> 2,5-Diaminopyrimidine nucleoside triphosphate + Formate (R05046, EC 3.5.4.16). Catalysed by GTP cyclohydrolase IA: K1J60_08065, folE.
3) 2,5-Diaminopyrimidine nucleoside triphosphate <=> 2,5-Diamino-6-(5'-triphosphoryl-3',4'-trihydroxy-2'-oxopentyl)-amino-4-oxopyrimidine (R05048, EC 3.5.4.16). Catalysed by GTP cyclohydrolase IA: K1J60_08065, folE.
4) 2,5-Diamino-6-(5'-triphosphoryl-3',4'-trihydroxy-2'-oxopentyl)-amino-4-oxopyrimidine <=> 7,8-Dihydroneopterin 3'-triphosphate. 7,8-Dihydroneopterin 3'-triphosphate + H2O <=> 2,5-Diamino-6-(5'-triphosphoryl-3',4'-trihydroxy-2'-oxopentyl)-amino-4-oxopyrimidine (R04639, EC 3.5.4.16). Catalysed by GTP cyclohydrolase IA: K1J60_08065, folE.
5) 7,8-Dihydroneopterin 3'-triphosphate <=> Dihydroneopterin phosphate. Reaction R04638. No gene is listed for this step.
6) Dihydroneopterin phosphate <=> 7,8-Dihydroneopterin. Reaction R04621. No gene is listed for this step.
Alternative to steps 5-6: 7,8-Dihydroneopterin 3'-triphosphate <=> 7,8-Dihydroneopterin. 7,8-Dihydroneopterin 3'-triphosphate + 3 H2O <=> 7,8-Dihydroneopterin + 3 Orthophosphate (R04620, EC 3.1.3.1). Catalysed by alkaline phosphatase D: family.
7) 7,8-Dihydroneopterin <=> 6-(Hydroxymethyl)-7,8-dihydropterin. 7,8-Dihydroneopterin <=> Glycolaldehyde + 6-(Hydroxymethyl)-7,8-dihydropterin (R03504, EC 4.1.2.25). Catalysed by 7,8-dihydroneopterin aldolase/epimerase/oxygenase: folB (K1J60_18750).
8) 6-(Hydroxymethyl)-7,8-dihydropterin <=> 6-Hydroxymethyl-7,8-dihydropterin diphosphate. ATP + 6-(Hydroxymethyl)-7,8-dihydropterin <=> AMP + 6-Hydroxymethyl-7,8-dihydropterin diphosphate (R03503, EC 2.7.6.3). Catalysed by 2-amino-4-hydroxy-6-hydroxymethyldihydropteridine diphosphokinase: folK (K1J60_18745).
9) From the product of step 7: 6-(Hydroxymethyl)-7,8-dihydropterin <=> Dihydropteroate. 6-(Hydroxymethyl)-7,8-dihydropterin + 4-Aminobenzoate <=> Dihydropteroate + H2O (R03066, EC 2.5.1.15). Catalysed by dihydropteroate synthase: K1J60_01475, folP (K1J60_18760).
10) From the product of step 8: 6-Hydroxymethyl-7,8-dihydropterin diphosphate <=> Dihydropteroate. 6-Hydroxymethyl-7,8-dihydropterin diphosphate + 4-Aminobenzoate <=> Diphosphate + Dihydropteroate (R03067, EC 2.5.1.15). Catalysed by dihydropteroate synthase: K1J60_01475, folP.
11) Dihydropteroate <=> Dihydrofolate. ATP + Dihydropteroate + L-Glutamate <=> ADP + Orthophosphate + Dihydrofolate (R02237, EC 6.3.2.12, 6.3.2.17). Catalysed by dihydrofolate synthase / folylpolyglutamate synthase: K1J60_29160.
12) Dihydrofolate <=> Tetrahydrofolate. Reaction R00936 or R00939. No gene is listed for this step.

Cobalamin biosynthesis, aerobic, uroporphyrinogen III => precorrin 2 => cobyrinate a,c-diamide (module M00925, partly present)
1) Uroporphyrinogen III <=> Precorrin 2. Reaction R03194 (cobA, K1J60_18385), as in step 6 of module M00846.
2) Precorrin 2 <=> Precorrin 3A. S-Adenosyl-L-methionine + Precorrin 2 <=> S-Adenosyl-L-homocysteine + Precorrin 3A + H+ (R03948, EC 2.1.1.130). Catalysed by precorrin-2 C20-methyltransferase / precorrin-3B C17-methyltransferase: K1J60_03005.
3) Precorrin 3A <=> Precorrin 3B. Precorrin 3A + Oxygen + NADH + H+ <=> Precorrin 3B + NAD+ + H2O (R05217, EC 1.14.13.83). Catalysed by precorrin-3B synthase: cobG (K1J60_02995).
4) Precorrin 3B <=> Precorrin 4. S-Adenosyl-L-methionine + Precorrin 3B <=> S-Adenosyl-L-homocysteine + Precorrin 4 (R05180, EC 2.1.1.131). Catalysed by precorrin-2 C20-methyltransferase / precorrin-3B C17-methyltransferase: K1J60_03005.
5) Precorrin 4 <=> Precorrin 5. S-Adenosyl-L-methionine + Precorrin 4 <=> S-Adenosyl-L-homocysteine + Precorrin 5 (R05181, EC 2.1.1.133). Catalysed by precorrin-4/cobalt-precorrin-4 C11-methyltransferase: cobM.
6) Precorrin 5 <=> Precorrin 6X. Reaction R05219. No gene is listed for this step.
7) Precorrin 6X <=> Precorrin 6Y. Precorrin 6Y + NADP+ <=> Precorrin 6X + NADPH + H+ (R05150, EC 1.3.1.54). Catalysed by precorrin-6A/cobalt-precorrin-6A reductase: K1J60_03010.
8) Precorrin 6Y <=> Precorrin 8X. 2 S-Adenosyl-L-methionine + Precorrin 6Y <=> 2 S-Adenosyl-L-homocysteine + Precorrin 8X + CO2 (R05149, EC 2.1.1.132). Catalysed by precorrin-6B C5,15-methyltransferase / cobalt-precorrin-6B C5,C15-methyltransferase: cbiE.
9) Precorrin 8X <=> Hydrogenobyrinate (R05177, EC 5.4.99.61). Catalysed by precorrin-8X/cobalt-precorrin-8 methylmutase: K1J60_03000.
